Exchange and demand reactions in an organism or community that the file does not name
Subsystem of bg11-EX_photon_e127.48-EX_fe2_e6.61eminus05-EX_fe3_e6.02eminus05-wt_28h_mv_30Context_Model (extrevaro/e-merlin), a genome-scale metabolic model of an organism or community that the file does not name. It holds 19 reactions.

Boundary reactions, extracellular space, enters the system: Light.

Boundary reactions, extracellular space, both ways: Calcium; Co2+; H+; H2O; O2; CO2; Nitrate; Potassium; Sulfate; Phosphate; Molybdate; Iron (Fe3+); Fe2+; Sodium; Manganese; Magnesium; Copper; Zinc.